One subsystem of Path2Models BMID000000140386, a genome-scale metabolic model of Deinococcus deserti (strain VCD115 / DSM 17065 / LMG 22923): 16 reactions and 28 genes.
The model assigns no subsystems; reactions are grouped by the KEGG pathway of their KEGG reaction, so a group may be only a fragment of its pathway. Arrows are two-way because the pipeline did not curate directions.

- H2O + crotonoyl-CoA(4-) <-> (S)-3-hydroxybutanoyl-CoA(4-) in the intracellular. (S)-3-Hydroxybutanoyl-CoA hydro-lyase (EC 4.2.1.-, 4.2.1.116, 4.2.1.17, 4.2.1.55), encoded by Deide_20250 or Deide_07160 or MetaCyc_GHOM_215_MONOMER or MetaCyc_GHOM_483_MONOMER or MetaCyc_GHOM_517_MONOMER or MetaCyc_GHOM_820_MONOMER or MetaCyc_GHOM_2290_MONOMER. KEGG R03026.
- H(+) + NADH(2-) + acetoacetyl-CoA(4-) <-> (S)-3-hydroxybutanoyl-CoA(4-) + NAD(+) in the intracellular. (S)-3-Hydroxybutanoyl-CoA:NAD+ oxidoreductase (EC 1.1.1.157, 1.1.1.211, 1.1.1.35), encoded by Deide_09650 or Deide_17260 or Deide_01590. KEGG R01975.
- H2O + L-saccharopine + NAD(+) <-> H(+) + NADH(2-) + 2-oxoglutarate + L-lysinium(1+) in the intracellular. N6-(L-1,3-Dicarboxypropyl)-L-lysine:NAD+ oxidoreductase (L-lysine-forming) (EC 1.5.1.7), encoded by Deide_08910. KEGG R00715.
- 2-oxoglutarate + L-2-aminoadipate <-> 2-oxoadipate(2-) + L-glutamate in the intracellular. L-2-aminoadipate:2-oxoglutarate aminotransferase (EC 2.6.1.39), encoded by Deide_22070. KEGG R01939.
- 2 H(+) + 2-oxoadipate(2-) + Enzyme N6-(lipoyl)lysine <-> CO(2) + [Dihydrolipoyllysine-residue succinyltransferase] S-glutaryldihydrolipoyllysine in the intracellular. 2-Oxoadipate:lipoamde 2-oxidoreductase(decarboxylating and acceptor-succinylating) (EC 1.2.4.2), encoded by Deide_21430. KEGG R01940.
- dihydrolipoylprotein + glutaryl-CoA(5-) <-> CoA + [Dihydrolipoyllysine-residue succinyltransferase] S-glutaryldihydrolipoyllysine in the intracellular. Glutaryl-CoA:dihydrolipoamide S-succinyltransferase (EC 2.3.1.61), encoded by Deide_21440. KEGG R02571.
- CO(2) + crotonoyl-CoA(4-) + a reduced electron-transfer flavoprotein <-> Electron-transferring flavoprotein + glutaryl-CoA(5-) in the intracellular. Glutaryl-CoA:(acceptor) 2,3-oxidoreductase (decarboxylating) (EC 1.3.8.6, 1.3.99.7), encoded by Deide_2p01400. KEGG R02488.
- H2O + L-saccharopine + NAD(+) <-> H(+) + NADH(2-) + allysine zwitterion + L-glutamate in the intracellular. N6-(L-1,3-Dicarboxypropyl)-L-lysine:NAD+ oxidoreductase (EC 1.5.1.9), encoded by MetaCyc_GHOM_3167_MONOMER or MetaCyc_GHOM_1014_MONOMER. KEGG R02313.
- H2O + NAD(+) + 4-trimethylammoniobutanal <-> 2 H(+) + NADH(2-) + 4-(trimethylammonio)butanoate in the intracellular. 4-Trimethylammoniobutanal:NAD+ 1-oxidoreductase (EC 1.2.1.3, 1.2.1.47), encoded by Deide_21140 or Deide_2p00500. KEGG R03283.
- H(+) + NADH(2-) + crotonoyl-CoA(4-) <-> butanoyl-CoA + NAD(+) in the intracellular. Butanoyl-CoA:(acceptor) 2,3-oxidoreductase (EC 1.3.1.44, 1.3.8.1, 1.3.99.2), encoded by Deide_2p02090 or Deide_10160 or Deide_2p01990. KEGG R01171.
- H(+) + NADH(2-) + NH4(+) + (5S)-5-amino-3-oxohexanoic acid zwitterion <-> (3S,5S)-3,5-diammoniohexanoate + H2O + NAD(+) in the intracellular. L-erythro-3,5-diaminohexanoate:NAD+ oxidoreductase (deaminating) (EC 1.4.1.11, 1.4.1.-), no gene assigned. KEGG R03349.
- (3S)-3,6-diammoniohexanoate <-> (3S,5S)-3,5-diammoniohexanoate in the intracellular. (3S)-3,6-Diaminohexanoate 5,6-aminomutase (EC 5.4.3.3), no gene assigned. KEGG R03275.
- H2O + L-saccharopine + NADP(+) <-> H(+) + 2-oxoglutarate + NADPH + L-lysinium(1+) in the intracellular. N6-(L-1,3-Dicarboxypropyl)-L-lysine:NADP+ oxidoreductase (L-lysine-forming) (EC 1.5.1.7, 1.5.1.8), encoded by Deide_08910. KEGG R00716.
- L-lysinium(1+) <-> (3S)-3,6-diammoniohexanoate in the intracellular. L-Lysine 2,3-aminomutase (EC 5.4.3.2), encoded by Deide_09030 or MetaCyc_GHOM_1026_MONOMER. KEGG R00461.
- CoA + acetoacetyl-CoA(4-) <-> 2 acetyl-CoA(4-) in the intracellular. Acetyl-CoA:acetyl-CoA C-acetyltransferase (EC 2.3.1.16, 2.3.1.9), encoded by Deide_01560 or Deide_03560 or Deide_09670 or Deide_16670. KEGG R00238.
- NH4(+) + crotonoyl-CoA(4-) <-> L-3-aminobutanoyl-CoA(3-) in the intracellular. L-3-Aminobutyryl-CoA ammonia-lyase (EC 4.3.1.14), no gene assigned. KEGG R03030.

Subsystem: Lysine degradation